Path2Models BMID000000141893: Dioxin degradation
Organism: Arthrobacter phenanthrenivorans (strain DSM 18606 / JCM 16027 / LMG 23796 / Sphe3)
7 reactions and 11 genes.
The model assigns no subsystems; reactions are grouped by the KEGG pathway of their KEGG reaction, so a group may be only a fragment of its pathway. Arrows are two-way because the pipeline did not curate directions.

1. biphenyl,NADH2:oxygen oxidoreductase (2,3-hydroxylating), EC 1.14.12.18
   H(+) + NADH(2-) + biphenyl + dioxygen <=> (1S,2R)-3-phenylcyclohexa-3,5-diene-1,2-diol + NAD(+)  (intracellular)
   Genes: Asphe3_18240

2. biphenyl,NADH:oxygen oxidoreductase (2,3-hydroxylating), EC 1.14.12.18
   H(+) + biphenyl + dioxygen + NADPH <=> (1S,2R)-3-phenylcyclohexa-3,5-diene-1,2-diol + NADP(+)  (intracellular)
   Genes: Asphe3_18240

3. R05262, EC 1.14.12.18
   H(+) + dioxygen + NADPH + 4-chlorobiphenyl <=> NADP(+) + (1S,2R)-3-(4-chlorophenyl)cyclohexa-3,5-diene-1,2-diol  (intracellular)
   Genes: Asphe3_18240

4. biphenyl,NADH:oxygen oxidoreductase (2,3-hydroxylating), EC 1.14.12.18
   H(+) + NADH(2-) + dioxygen + 4-chlorobiphenyl <=> (1S,2R)-3-(4-chlorophenyl)cyclohexa-3,5-diene-1,2-diol + NAD(+)  (intracellular)
   Genes: Asphe3_18240

5. acetaldehyde:NAD+ oxidoreductase (CoA-acetylating), EC 1.2.1.10
   H(+) + NADH(2-) + acetyl-CoA(4-) <=> CoA + acetaldehyde + NAD(+)  (intracellular)

6. 4-Oxalocrotonate carboxy-lyase, EC 4.1.1.77
   H(+) + (3E)-2-oxohex-3-enedioate <=> CO(2) + 2-Hydroxy-2,4-pentadienoate  (intracellular)
   Genes: MetaCyc_GJHZ_3492_MONOMER

7. R02601, EC 4.2.1.-, 4.2.1.80
   H2O + 2-Hydroxy-2,4-pentadienoate <=> 4-hydroxy-2-oxopentanoate  (intracellular)
   Genes: MetaCyc_GJHZ_3970_MONOMER or MetaCyc_GJHZ_129_MONOMER or MetaCyc_GJHZ_191_MONOMER or MetaCyc_GJHZ_195_MONOMER or MetaCyc_GJHZ_483_MONOMER or MetaCyc_GJHZ_1681_MONOMER or MetaCyc_GJHZ_1697_MONOMER or MetaCyc_GJHZ_2387_MONOMER or MetaCyc_GJHZ_3488_MONOMER

Genes: Asphe3_18240, MetaCyc_GJHZ_3970_MONOMER, MetaCyc_GJHZ_129_MONOMER, MetaCyc_GJHZ_191_MONOMER, MetaCyc_GJHZ_195_MONOMER, MetaCyc_GJHZ_483_MONOMER, MetaCyc_GJHZ_1681_MONOMER, MetaCyc_GJHZ_1697_MONOMER, MetaCyc_GJHZ_2387_MONOMER, MetaCyc_GJHZ_3488_MONOMER, MetaCyc_GJHZ_3492_MONOMER